Pathway: Ascorbate and aldarate metabolism - Escherichia coli O111:H- 11128 (EHEC)
KEGG pathway eoi00053
Organism: Escherichia coli O111:H- 11128 (EHEC) (Prokaryotes > Bacteria > Enterobacteria > Escherichia)
Projected from a reference pathway through KEGG orthologs, so not all of it need apply to this organism.
Class: Metabolism > Carbohydrate metabolism

## Ascorbate degradation, ascorbate => D-xylulose-5P (module M00550, complete in this genome)
1) Ascorbate => L-Ascorbate 6-phosphate. Protein N(pi)-phospho-L-histidine + Ascorbate <=> Protein histidine + L-Ascorbate 6-phosphate (R07671, EC 2.7.1.194). Catalysed by ascorbate PTS system EIIA or EIIAB component: ulaC (ECO111_5019); ascorbate PTS system EIIB component: ulaB (ECO111_5020); ascorbate PTS system EIIC component: ulaA (ECO111_5021).
2) L-Ascorbate 6-phosphate => 3-Dehydro-L-gulonate 6-phosphate. L-Ascorbate 6-phosphate + H2O <=> 3-Dehydro-L-gulonate 6-phosphate (R07677, EC 3.1.1.-). Catalysed by L-ascorbate 6-phosphate lactonase: ulaG (ECO111_5022).
3) 3-Dehydro-L-gulonate 6-phosphate => L-Xylulose 5-phosphate. 3-Dehydro-L-gulonate 6-phosphate + H+ <=> L-Xylulose 5-phosphate + CO2 (R07125, EC 4.1.1.85). Catalysed by 3-dehydro-L-gulonate-6-phosphate decarboxylase: ulaD (ECO111_5018), sgbH (ECO111_4401).
4) L-Xylulose 5-phosphate => L-Ribulose 5-phosphate. L-Ribulose 5-phosphate <=> L-Xylulose 5-phosphate (R03244, EC 5.1.3.22). Catalysed by L-ribulose-5-phosphate 3-epimerase: ulaE (ECO111_5017), sgbU (ECO111_4402).
5) L-Ribulose 5-phosphate <=> D-Xylulose 5-phosphate (R05850, EC 5.1.3.4). Catalysed by L-ribulose-5-phosphate 4-epimerase: ulaF (ECO111_5016), araD (ECO111_0063), sgbE (ECO111_4403).

## Further reactions
* UDP-glucose => UDP-glucuronate. UDP-glucose + H2O + 2 NAD+ <=> UDP-glucuronate + 2 NADH + 2 H+ (R00286, EC 1.1.1.22). Catalysed by UDPglucose 6-dehydrogenase: ugd (ECO111_2754).
* beta-D-Glucuronoside => D-Glucuronate. H2O + beta-D-Glucuronoside <=> D-Glucuronate + Alcohol (R01478, EC 3.2.1.31). Catalysed by beta-glucuronidase: gusA (ECO111_2086).
* D-Glucarate <=> 5-Dehydro-4-deoxy-D-glucarate. D-Glucarate <=> 5-Dehydro-4-deoxy-D-glucarate + H2O (R02752, EC 4.2.1.40). Catalysed by glucarate dehydratase: gudD (ECO111_3512).
* 5-Dehydro-4-deoxy-D-glucarate <=> 2-Hydroxy-3-oxopropanoate + Pyruvate. 5-Dehydro-4-deoxy-D-glucarate <=> Pyruvate + 2-Hydroxy-3-oxopropanoate (R02754, EC 4.1.2.20). Catalysed by 2-dehydro-3-deoxyglucarate aldolase: garL (ECO111_3948).
* 2-Hydroxy-3-oxopropanoate + Pyruvate <=> 2-Dehydro-3-deoxy-D-glucarate (R03277, EC 4.1.2.20). Catalysed by 2-dehydro-3-deoxyglucarate aldolase: garL.
* D-Glucarate <=> 2-Dehydro-3-deoxy-D-glucarate. D-Glucarate <=> 2-Dehydro-3-deoxy-D-glucarate + H2O (R08056, EC 4.2.1.40). Catalysed by glucarate dehydratase: gudD.
* L-Galactonate => D-Tagaturonate. L-Galactonate + NAD+ <=> D-Tagaturonate + NADH + H+ (R12146, EC 1.1.1.414). Catalysed by L-galactonate 5-dehydrogenase: yjjN (ECO111_5219).
* 3-Dehydro-L-gulonate <=> (4R,5S)-4,5,6-Trihydroxy-2,3-dioxohexanoate. 3-Dehydro-L-gulonate + NAD+ <=> (4R,5S)-4,5,6-Trihydroxy-2,3-dioxohexanoate + NADH + H+ (R02637, EC 1.1.1.130). Catalysed by 3-dehydro-L-gulonate 2-dehydrogenase: yiaK (ECO111_4395).
* 3-Dehydro-L-gulonate <=> (4R,5S)-4,5,6-Trihydroxy-2,3-dioxohexanoate. 3-Dehydro-L-gulonate + NADP+ <=> (4R,5S)-4,5,6-Trihydroxy-2,3-dioxohexanoate + NADPH + H+ (R02639, EC 1.1.1.130). Catalysed by 3-dehydro-L-gulonate 2-dehydrogenase: yiaK.
* D-Galactarate <=> 5-Dehydro-4-deoxy-D-glucarate. D-Galactarate <=> 5-Dehydro-4-deoxy-D-glucarate + H2O (R05608, EC 4.2.1.42). Catalysed by galactarate dehydratase: garD (ECO111_3950).
* 3-Dehydro-L-gulonate => 3-Dehydro-L-gulonate 6-phosphate. 3-Dehydro-L-gulonate + ATP <=> 3-Dehydro-L-gulonate 6-phosphate + ADP (R07127, EC 2.7.1.53). Catalysed by L-xylulokinase: lyx (ECO111_4400).

## Modules complete in this genome
* Ascorbate degradation, ascorbate => D-xylulose-5P (M00550)
